# Arginine and proline metabolism - Pseudomonas sp. Stari2
KEGG pathway psdt00330
Organism: Pseudomonas sp. Stari2 (Prokaryotes > Bacteria > other Gammaproteobacteria > Pseudomonas)
The steps and any description are KEGG's general ones. This genome's genes are matched to them by orthology.
Class: Metabolism > Amino acid metabolism

[Arginine succinyltransferase pathway, arginine => glutamate (module M00879, complete in this genome)]
1) L-Arginine => N2-Succinyl-L-arginine. Succinyl-CoA + L-Arginine <=> CoA + N2-Succinyl-L-arginine (R00832, EC 2.3.1.109). Catalysed by arginine N-succinyltransferase: astA (NH234_12020), NH234_12025, astA (NH234_22650), aruF (NH234_22655).
2) N2-Succinyl-L-arginine => N2-Succinyl-L-ornithine. N2-Succinyl-L-arginine + 2 H2O <=> N2-Succinyl-L-ornithine + CO2 + 2 Ammonia (R04189, EC 3.5.3.23). Catalysed by succinylarginine dihydrolase: astB (NH234_22640).
3) N2-Succinyl-L-ornithine => N-Succinyl-L-glutamate 5-semialdehyde. N2-Succinyl-L-ornithine + 2-Oxoglutarate <=> N-Succinyl-L-glutamate 5-semialdehyde + L-Glutamate (R04217, EC 2.6.1.81). Catalysed by succinylornithine aminotransferase: NH234_22660.
4) N-Succinyl-L-glutamate 5-semialdehyde => N-Succinyl-L-glutamate. N-Succinyl-L-glutamate 5-semialdehyde + NAD+ + H2O <=> N-Succinyl-L-glutamate + NADH + H+ (R05049, EC 1.2.1.71). Catalysed by succinylglutamic semialdehyde dehydrogenase: astD (NH234_22645).
5) N-Succinyl-L-glutamate => L-Glutamate. N-Succinyl-L-glutamate + H2O <=> L-Glutamate + Succinate (R00411, EC 3.5.1.96). Catalysed by succinylglutamate desuccinylase: astE (NH234_22630).

[Polyamine biosynthesis, arginine => agmatine => putrescine => spermidine (module M00133, complete in this genome)]
1) L-Arginine => Agmatine. L-Arginine <=> Agmatine + CO2 (R00566, EC 4.1.1.19). Catalysed by arginine decarboxylase: NH234_12670; arginine decarboxylase: speA (NH234_04050).
2) Agmatine => Putrescine. Agmatine + H2O <=> Putrescine + Urea (R01157, EC 3.5.3.11). Catalysed by agmatinase: speB (NH234_16195).
3) New starting compound: S-Adenosyl-L-methionine => S-Adenosylmethioninamine. S-Adenosyl-L-methionine + H+ <=> S-Adenosylmethioninamine + CO2 (R00178, EC 4.1.1.50). Catalysed by S-adenosylmethionine decarboxylase: speD (NH234_26975).
4) S-Adenosylmethioninamine + Putrescine => Spermidine. S-Adenosylmethioninamine + Putrescine <=> 5'-Methylthioadenosine + Spermidine (R01920, EC 2.5.1.16). Catalysed by spermidine synthase: speE (NH234_09980).

[Proline biosynthesis, glutamate => proline (module M00015, complete in this genome)]
1) L-Glutamate => L-Glutamyl 5-phosphate. ATP + L-Glutamate <=> ADP + L-Glutamyl 5-phosphate (R00239, EC 2.7.2.11). Catalysed by glutamate 5-kinase: proB (NH234_25650).
2) L-Glutamyl 5-phosphate => L-Glutamate 5-semialdehyde. L-Glutamate 5-semialdehyde + Orthophosphate + NADP+ <=> L-Glutamyl 5-phosphate + NADPH + H+ (R03313, EC 1.2.1.41). Catalysed by glutamate-5-semialdehyde dehydrogenase: NH234_18160, NH234_26230.
3) L-Glutamate 5-semialdehyde <=> (S)-1-Pyrroline-5-carboxylate. L-Glutamate 5-semialdehyde <=> (S)-1-Pyrroline-5-carboxylate + H2O (R03314). Non-enzymatic.
4) (S)-1-Pyrroline-5-carboxylate <=> L-Proline. L-Proline + NADP+ <=> (S)-1-Pyrroline-5-carboxylate + NADPH + H+ (R01251, EC 1.5.1.2). Catalysed by pyrroline-5-carboxylate reductase: proC (NH234_28005).

[Proline degradation, proline => glutamate (module M00970, complete in this genome)]
1) L-Proline => (S)-1-Pyrroline-5-carboxylate. L-Proline + Quinone <=> (S)-1-Pyrroline-5-carboxylate + Hydroquinone (R01253, EC 1.5.5.2). Catalysed by RHH-type transcriptional regulator, proline utilization regulon repressor / proline dehydrogenase / delta 1-pyrroline-5-carboxylate dehydrogenase: putA (NH234_03175).
2) (S)-1-Pyrroline-5-carboxylate <=> L-Glutamate 5-semialdehyde. L-Glutamate 5-semialdehyde <=> (S)-1-Pyrroline-5-carboxylate + H2O (R03314). Non-enzymatic.
3) L-Glutamate 5-semialdehyde => L-Glutamate. L-Glutamate 5-semialdehyde + NADP+ + H2O <=> L-Glutamate + NADPH + H+ (R13148, EC 1.2.1.88). Catalysed by RHH-type transcriptional regulator, proline utilization regulon repressor / proline dehydrogenase / delta 1-pyrroline-5-carboxylate dehydrogenase: putA.

[GABA biosynthesis, prokaryotes, putrescine => GABA (module M00136, partly present)]
1) Putrescine => gamma-L-Glutamylputrescine. Reaction R07414. No gene is listed for this step.
2) gamma-L-Glutamylputrescine => gamma-Glutamyl-gamma-aminobutyraldehyde. gamma-L-Glutamylputrescine + H2O + Oxygen <=> gamma-Glutamyl-gamma-aminobutyraldehyde + Ammonia + Hydrogen peroxide (R07415, EC 1.4.3.-). Catalysed by gamma-glutamylputrescine oxidase: NH234_00055, NH234_10910, NH234_12345, NH234_12415, NH234_14855.
3) gamma-Glutamyl-gamma-aminobutyraldehyde => 4-(L-gamma-Glutamylamino)butanoate. gamma-Glutamyl-gamma-aminobutyraldehyde + NAD+ + H2O <=> 4-(L-gamma-Glutamylamino)butanoate + NADH + H+ (R07417, EC 1.2.1.99). Catalysed by 4-(gamma-glutamylamino)butanal dehydrogenase: NH234_26025. Alternatively: gamma-Glutamyl-gamma-aminobutyraldehyde + NADP+ + H2O <=> 4-(L-gamma-Glutamylamino)butanoate + NADPH + H+ (R07418, EC 1.2.1.99). Catalysed by 4-(gamma-glutamylamino)butanal dehydrogenase: NH234_26025.
4) 4-(L-gamma-Glutamylamino)butanoate => 4-Aminobutanoate. Reaction R07419. No gene is listed for this step.

[GABA biosynthesis, eukaryotes, putrescine => GABA (module M00135, partly present)]
1) Putrescine => N-Acetylputrescine. Reaction R01156. No gene is listed for this step.
2) N-Acetylputrescine => N4-Acetylaminobutanal. N-Acetylputrescine + H2O + Oxygen <=> N4-Acetylaminobutanal + Ammonia + Hydrogen peroxide (R04025, EC 1.4.3.4). Catalysed by monoamine oxidase: NH234_27835.
3) N4-Acetylaminobutanal => 4-Acetamidobutanoate. N4-Acetylaminobutanal + NAD+ + H2O <=> 4-Acetamidobutanoate + NADH + H+ (R05050, EC 1.2.1.3). Catalysed by aldehyde dehydrogenase (NAD+): NH234_13235, NH234_15045.
4) 4-Acetamidobutanoate => 4-Aminobutanoate. Reaction R01987. No gene is listed for this step.

[Further reactions]
* (S)-1-Pyrroline-5-carboxylate <=> L-Proline. L-Proline + NAD+ <=> (S)-1-Pyrroline-5-carboxylate + NADH + H+ (R01248, EC 1.5.1.2). Catalysed by pyrroline-5-carboxylate reductase: proC.
* L-Ornithine => Putrescine. L-Ornithine <=> Putrescine + CO2 (R00670, EC 4.1.1.17). Catalysed by ornithine decarboxylase: NH234_05035.
* 4-Guanidinobutanamide => 4-Guanidinobutanoate. 4-Guanidinobutanamide + H2O <=> 4-Guanidinobutanoate + Ammonia (R03180, EC 3.5.1.4). Catalysed by amidase: NH234_17610, NH234_25100.
* 4-Guanidinobutanoate <=> 4-Aminobutanoate. 4-Guanidinobutanoate + H2O <=> 4-Aminobutanoate + Urea (R01990, EC 3.5.3.7). Catalysed by guanidinobutyrase: speB (NH234_08575).
* L-Arginine => 5-Guanidino-2-oxopentanoate. L-Arginine + Pyruvate <=> 5-Guanidino-2-oxopentanoate + L-Alanine (R08197, EC 2.6.1.84). Catalysed by arginine:pyruvate transaminase: NH234_14505.
* 4-Guanidinobutanal => 4-Guanidinobutanoate. 4-Guanidinobutanal + NAD+ + H2O <=> 4-Guanidinobutanoate + NADH + H+ (R03177, EC 1.2.1.54). Catalysed by 4-guanidinobutyraldehyde dehydrogenase / NAD-dependent aldehyde dehydrogenase: NH234_00100, NH234_12340.
* Agmatine => N-Carbamoylputrescine. Agmatine + H2O <=> N-Carbamoylputrescine + Ammonia (R01416, EC 3.5.3.12). Catalysed by agmatine deiminase: aguA (NH234_02370), aguA (NH234_12475), NH234_17365, NH234_17380.
* N-Carbamoylputrescine => Putrescine. N-Carbamoylputrescine + H2O <=> Putrescine + CO2 + Ammonia (R01152, EC 3.5.1.53). Catalysed by N-carbamoylputrescine amidase: aguB (NH234_17375).
* 4-Aminobutyraldehyde => 4-Aminobutanoate. 4-Aminobutyraldehyde + NADP+ + H2O <=> 4-Aminobutanoate + NADPH + H+ (R01986, EC 1.2.1.3). Catalysed by aldehyde dehydrogenase (NAD+): NH234_13235, NH234_15045.
* 4-Aminobutyraldehyde => 4-Aminobutanoate. 4-Aminobutyraldehyde + NAD+ + H2O <=> 4-Aminobutanoate + NADH + H+ (R02549, EC 1.2.1.19, 1.2.1.3, 1.2.1.-). Catalysed by aldehyde dehydrogenase (NAD+): NH234_13235, NH234_15045; aminobutyraldehyde dehydrogenase: NH234_06225, NH234_06250; 4-guanidinobutyraldehyde dehydrogenase / NAD-dependent aldehyde dehydrogenase: NH234_00100, NH234_12340.
* Putrescine => 4-Aminobutyraldehyde. Putrescine + Pyruvate <=> 4-Aminobutyraldehyde + L-Alanine (R08714, EC 2.6.1.113). Catalysed by putrescine---pyruvate transaminase: NH234_26020, NH234_28435.
* Creatinine <=> Creatine. Creatinine + H2O <=> Creatine (R01884, EC 3.5.2.10). Catalysed by creatinine amidohydrolase: NH234_13020.
* Creatinine => N-Methylhydantoin. Creatinine + H2O <=> N-Methylhydantoin + Ammonia (R02922, EC 3.5.4.21). Catalysed by cytosine/creatinine deaminase: codA (NH234_20045).
* L-Glutamate 5-semialdehyde => L-Glutamate. L-Glutamate 5-semialdehyde + NAD+ + H2O <=> L-Glutamate + NADH + H+ (R00245, EC 1.2.1.88). Catalysed by RHH-type transcriptional regulator, proline utilization regulon repressor / proline dehydrogenase / delta 1-pyrroline-5-carboxylate dehydrogenase: putA.
* (S)-1-Pyrroline-5-carboxylate => L-Glutamate. (S)-1-Pyrroline-5-carboxylate + NAD+ + 2 H2O <=> L-Glutamate + NADH + H+ (R00707, EC 1.2.1.88). Catalysed by RHH-type transcriptional regulator, proline utilization regulon repressor / proline dehydrogenase / delta 1-pyrroline-5-carboxylate dehydrogenase: putA.
* L-1-Pyrroline-3-hydroxy-5-carboxylate => Hydroxyproline. Hydroxyproline + NAD+ <=> L-1-Pyrroline-3-hydroxy-5-carboxylate + NADH + H+ (R03291, EC 1.5.1.2). Catalysed by pyrroline-5-carboxylate reductase: proC.
* L-1-Pyrroline-3-hydroxy-5-carboxylate => Hydroxyproline. Hydroxyproline + NADP+ <=> L-1-Pyrroline-3-hydroxy-5-carboxylate + NADPH + H+ (R03293, EC 1.5.1.2). Catalysed by pyrroline-5-carboxylate reductase: proC.
* L-4-Hydroxyglutamate semialdehyde => L-erythro-4-Hydroxyglutamate. L-erythro-4-Hydroxyglutamate + NADH + H+ <=> L-4-Hydroxyglutamate semialdehyde + NAD+ + H2O (R05051, EC 1.2.1.88). Catalysed by RHH-type transcriptional regulator, proline utilization regulon repressor / proline dehydrogenase / delta 1-pyrroline-5-carboxylate dehydrogenase: putA.
* L-erythro-4-Hydroxyglutamate => (4R)-4-Hydroxy-2-oxoglutarate. L-erythro-4-Hydroxyglutamate + 2-Oxoglutarate <=> (4R)-4-Hydroxy-2-oxoglutarate + L-Glutamate (R05052, EC 2.6.1.1). Catalysed by aspartate aminotransferase: NH234_08820.
* L-1-Pyrroline-3-hydroxy-5-carboxylate => L-erythro-4-Hydroxyglutamate. L-1-Pyrroline-3-hydroxy-5-carboxylate + NAD+ + 2 H2O <=> L-erythro-4-Hydroxyglutamate + NADH + H+ (R04444, EC 1.2.1.88). Catalysed by RHH-type transcriptional regulator, proline utilization regulon repressor / proline dehydrogenase / delta 1-pyrroline-5-carboxylate dehydrogenase: putA.
* L-1-Pyrroline-3-hydroxy-5-carboxylate => L-erythro-4-Hydroxyglutamate. L-1-Pyrroline-3-hydroxy-5-carboxylate + NADP+ + 2 H2O <=> L-erythro-4-Hydroxyglutamate + NADPH + H+ (R04445, EC 1.2.1.88). Catalysed by RHH-type transcriptional regulator, proline utilization regulon repressor / proline dehydrogenase / delta 1-pyrroline-5-carboxylate dehydrogenase: putA.
* Peptide => L-Proline. Peptide + H2O <=> L-Proline + Peptide (R00135, EC 3.4.11.5). Catalysed by proline iminopeptidase: pip (NH234_02775), NH234_19250.

[Compounds on the reference map, across all species]
Peptide; S-Adenosyl-L-methionine; Pyruvate; L-Glutamate; Glyoxylate; L-Arginine; L-Ornithine; Urea; Putrescine; L-Proline; Agmatine; Sarcosine; p-Coumaroyl-CoA; Creatine; Spermidine; 4-Aminobutanoate; Feruloyl-CoA; 5-Aminopentanoate; N-Carbamoylputrescine; L-Aspartate 4-semialdehyde; Nitric oxide; 4-Aminobutyraldehyde; Guanidinoacetate; Spermine; D-Proline; Creatinine; Homocarnosine; 1,3-Diaminopropane; 4-Guanidinobutanoate; N-Carbamoylsarcosine; 5-Amino-2-oxopentanoic acid; S-Adenosylmethioninamine; Hydroxyproline; L-Glutamate 5-semialdehyde; N-Acetyl-L-glutamate 5-semialdehyde; Nopaline; Phosphocreatine; N-Methylhydantoin; 4-Guanidinobutanal; N-Acetylputrescine; 4-Acetamidobutanoate; 4-Guanidinobutanamide; Phosphoguanidinoacetate; L-Glutamyl 5-phosphate; N2-Succinyl-L-arginine; Norspermidine; N2-Succinyl-L-ornithine; 1-Pyrroline-2-carboxylate; 5-Guanidino-2-oxopentanoate; (S)-1-Pyrroline-5-carboxylate; Octopine; L-1-Pyrroline-3-hydroxy-5-carboxylate; trans-3-Hydroxy-L-proline; N-Succinyl-L-glutamate; N-Succinyl-L-glutamate 5-semialdehyde; N(omega)-Hydroxyarginine; N4-Acetylaminobutanal; L-4-Hydroxyglutamate semialdehyde; L-Arginine phosphate; (4R)-4-Hydroxy-2-oxoglutarate; L-erythro-4-Hydroxyglutamate; Feruloylputrescine; gamma-L-Glutamylputrescine; gamma-Glutamyl-gamma-aminobutyraldehyde; 4-(L-gamma-Glutamylamino)butanoate; Carboxyspermidine; Carboxynorspermidine; p-Coumaroylputrescine; cis-3-Hydroxy-L-proline; N1-(3-Aminopropyl)agmatine; N1-[(S)-3-amino-3-carboxypropyl]agmatine

[Modules complete in this genome]
* Polyamine biosynthesis, arginine => agmatine => putrescine => spermidine (M00133)
* Proline biosynthesis, glutamate => proline (M00015)
* Arginine succinyltransferase pathway, arginine => glutamate (M00879)
* Proline degradation, proline => glutamate (M00970)

[Related pathways]
* Citrate cycle (TCA cycle); Arginine biosynthesis; Alanine, aspartate and glutamate metabolism; Glycine, serine and threonine metabolism; Cysteine and methionine metabolism; Lysine degradation; beta-Alanine metabolism; D-Amino acid metabolism; Glutathione metabolism; Glyoxylate and dicarboxylate metabolism; Butanoate metabolism; Pantothenate and CoA biosynthesis
